blankName (saracardoso/Metabolic_Models): Purine metabolism
Organism: Homo sapiens
104 reactions and 138 genes.

1. MAR03998, EC 3.6.1.5, 3.6.1.6
   ADP + H2O -> AMP + H+ + Pi  (cytosol)
   Genes: ENTPD2 or ENTPD1 or ENTPD3 or CANT1 or ENTPD5 or ENTPD8 or ENTPD4 or ENTPD6
   Evidence: PMID 11278936 Closed in the default model.

2. MAR04000, EC 4.6.1.1, 4.6.1.2
   ATP -> cAMP + PPi  (cytosol)
   Genes: (GUCY1B1 and GUCY1A1) or GUCY2C or ADCY2 or GUCY2F or ADCY7 or ADCY4 or GUCY2D or ADCY3 or ADCY10 or GUCY1A2 or ADCY8 or NPR2 or ADCY9 or ADCY1 or NPR1 or ADCY5 or ADCY6
   Evidence: PMID 10966920, 15659711

3. MAR04014, EC 3.1.4.17
   cAMP + H2O -> AMP + H+  (cytosol)
   Genes: PDE4A or PDE8A or PDE6C or PDE4C or PDE10A or PDE8B or PDE4D or PDE1A or PDE1B or PDE11A or PDE6A or PDE6B or IL18BP or PDE5A or PDE6H or PDE3B or PDE1C or PDE6D or PDE9A or PDE7B or PDE3A or PDE4B or PDE6G or PDE2A or PDE7A
   Evidence: PMID 10441464, 11368177, 14604994, 17324123, 3007144 Closed in the default model.

4. MAR04002, EC 2.7.4.3
   2 ADP <-> AMP + ATP  (cytosol)
   Genes: AK2 or AK6 or AK1 or AK7 or AK3 or AK5 or AK9 or AK4 or AK8 or TAF9
   Evidence: PMID 16798851, 1969292, 211388, 6182143, 6244157

5. MAR04004, EC 2.7.4.3
   2 ADP -> AMP + ATP  (mitochondria)
   Genes: AK2 or AK6 or AK1 or AK7 or AK3 or AK5 or AK9 or AK4 or AK8 or TAF9
   Evidence: PMID 16798851, 1969292, 211388, 6182143, 6244157 Closed in the default model.

6. MAR04010, EC 3.1.3.5
   AMP + H2O -> adenosine + Pi  (cytosol)
   Genes: ACP3 or NT5C2 or NT5C1A or NT5C3A or NT5C or NT5E or NT5C3B or RBAK or NT5C1B or NT5M or NT5C1B-RDH14
   Evidence: PMID 1550832 Closed in the default model.

7. MAR04012, EC 2.7.1.20, 2.7.1.74
   adenosine + ATP -> ADP + AMP + H+  (cytosol)
   Genes: ADK or DCK
   Evidence: PMID 132087, 3030413, 6315069

8. MAR04481, EC 3.5.4.4
   adenosine + H2O -> inosine + NH3  (cytosol)
   Genes: ADA2 or ADA
   Evidence: PMID 15016824

9. MAR04574, EC 2.4.2.1
   inosine + Pi <-> hypoxanthine + ribose-1-phosphate  (cytosol)
   Genes: PNP
   Evidence: PMID 2301, 37803

10. MAR04418, EC 2.4.2.8
   IMP + PPi <-> hypoxanthine + PRPP  (cytosol)
   Genes: HPRT1
   Evidence: PMID 16861950

11. MAR04519, EC 1.17.1.4
   H2O + hypoxanthine + NAD+ -> H+ + NADH + xanthine  (cytosol)
   Genes: XDH
   Evidence: PMID 2713424, 8248161 Closed in the default model.

12. MAR04646, EC 1.17.1.4
   H2O + NAD+ + xanthine -> H+ + NADH + urate  (cytosol)
   Genes: XDH
   Evidence: PMID 11246119, 12632927

13. MAR06602, EC 1.11.1.7
   H2O2 + urate <-> alloxan + 2 H+ + urea  (cytosol)
   Genes: PRDX6 or EPX or PXDN or PXDNL or LPO
   Evidence: PMID 10600166

14. MAR06605
   H2O + urate radical <-> hydroxide + urate  (cytosol)
   Evidence: PMID 8325534

15. MAR06606
   ascorbate + urate radical <-> monodehydroascorbate + urate  (cytosol)
   Evidence: PMID 8325534

16. MAR06611, EC 1.7.3.3
   H2O + O2 + urate <-> 5-hydroxyisourate + H2O2  (cytosol)

17. MAR06610
   5-hydroxyisourate + H2O -> allantoin + CO2  (cytosol)
   Evidence: PMID 8248161, 11342423

18. RE2591C (MAR03167), EC 2.5.1.18
   urate -> H+ + urate radical  (cytosol)
   Evidence: PMID 8325534 Closed in the default model.

19. MAR06607
   H2O + urate radical -> hydroxyl radical + urate  (cytosol) Closed in the default model.

20. MAR04649, EC 1.17.3.2
   H2O + O2 + xanthine -> H2O2 + urate  (cytosol)
   Genes: XDH
   Evidence: PMID 16087479, 1643670, 16756494, 18600557, 8343533 Closed in the default model.

21. MAR04663, EC 2.4.2.1
   Pi + xanthosine <-> ribose-1-phosphate + xanthine  (cytosol)
   Genes: PNP
   Evidence: PMID 2301, 37803

22. MAR04651, EC 2.4.2.15, 2.4.2.1
   guanosine + Pi <-> guanine + ribose-1-phosphate  (cytosol)
   Genes: PNP
   Evidence: PMID 2301, 37803

23. MAR04452, EC 2.4.2.8
   GMP + PPi <-> guanine + PRPP  (cytosol)
   Genes: HPRT1
   Evidence: PMID 15178494, 17081813, 7402756

24. MAR04518, EC 3.5.4.3
   guanine + H2O -> NH3 + xanthine  (cytosol)
   Genes: GDA
   Evidence: PMID 10348987, 14342518, 16742482, 4821397, 4822729, 950009 Closed in the default model.

25. MAR04664, EC 2.4.2.22
   PRPP + xanthine -> PPi + xanthosine-5-phosphate  (cytosol)
   Genes: HPRT1

26. MAR04046, EC 6.3.5.2
   ATP + glutamine + H2O + xanthosine-5-phosphate -> AMP + glutamate + GMP + 2 H+ + PPi  (cytosol)
   Genes: GMPS
   Evidence: PMID 3436958, 6260205, 8089153

27. MAR04020, EC 2.7.4.8
   ADP + GDP <-> ATP + GMP  (cytosol)
   Genes: GUK1
   Evidence: PMID 8663313

28. MAR04419, EC 1.7.1.7
   GMP + H+ + NADPH -> IMP + NADP+ + NH3  (cytosol)
   Genes: GMPR2 or GMPR
   Evidence: PMID 12009299, 12669231 Closed in the default model.

29. MAR04038, EC 3.5.4.10
   FAICAR <-> H2O + IMP  (cytosol)
   Genes: ATIC
   Evidence: PMID 8567683, 9332377

30. MAR04040, EC 1.1.1.205
   H2O + IMP + NAD+ -> H+ + NADH + xanthosine-5-phosphate  (cytosol)
   Genes: IMPDH1 or IMPDH2
   Evidence: PMID 4371273

31. MAR04453, EC 6.3.4.1
   ATP + NH3 + xanthosine-5-phosphate -> AMP + GMP + H+ + PPi  (cytosol)
   Genes: GMPS
   Evidence: PMID 6260205, 6698284, 7559506, 7706277, 8089153

32. MAR04449, EC 3.1.3.5
   GMP + H2O -> guanosine + Pi  (cytosol)
   Genes: ACP3 or NT5C2 or NT5C1A or NT5C3A or NT5C or NT5E or NT5C3B or RBAK or NT5C1B or NT5M or NT5C1B-RDH14
   Evidence: PMID 10899995 Closed in the default model.

33. MAR04705, EC 3.1.3.5
   H2O + xanthosine-5-phosphate -> Pi + xanthosine  (cytosol)
   Genes: ACP3 or NT5C2 or NT5C1A or NT5C3A or NT5C or NT5E or NT5C3B or RBAK or NT5C1B or NT5M or NT5C1B-RDH14
   Evidence: PMID 11690631, 17405878, 6284244, 7999131 Closed in the default model.

34. MAR04042, EC 6.3.4.4
   aspartate + GTP + IMP -> adenylosuccinate + GDP + 2 H+ + Pi  (cytosol)
   Genes: ADSS2 or ADSS1
   Evidence: PMID 1592113

35. MAR04412, EC 4.3.2.2
   AMP + fumarate <-> adenylosuccinate  (cytosol)
   Genes: TNRC6B or ADSL
   Evidence: PMID 1872474

36. MAR04417, EC 3.1.3.5
   H2O + IMP -> inosine + Pi  (cytosol)
   Genes: ACP3 or NT5C2 or NT5C1A or NT5C3A or NT5C or NT5E or NT5C3B or RBAK or NT5C1B or NT5M or NT5C1B-RDH14
   Evidence: PMID 11690631, 7999131 Closed in the default model.

37. Insosine Kinase (MAR08975)
   ATP + inosine -> ADP + H+ + IMP  (cytosol) Closed in the default model.

38. MAR04603, EC 2.4.2.1, 2.4.2.4
   2-deoxy-D-ribose-1-phosphate + guanine <-> deoxyguanosine + Pi  (cytosol)
   Genes: TYMP or PNP
   Evidence: PMID 2301, 37803

39. MAR04600, EC 2.7.1.113
   ATP + deoxyguanosine -> ADP + dGMP + H+  (cytosol)
   Genes: DGUOK
   Evidence: PMID 15748706

40. MAR04602, EC 3.1.3.5
   dGMP + H2O -> deoxyguanosine + Pi  (cytosol)
   Genes: ACP3 or NT5C2 or NT5C1A or NT5C3A or NT5C or NT5E or NT5C3B or RBAK or NT5C1B or NT5M or NT5C1B-RDH14
   Evidence: PMID 11690631, 17405878, 6284244, 7999131 Closed in the default model.

41. MAR05353, EC 2.7.4.8
   ADP + dGDP <-> ATP + dGMP  (cytosol)
   Genes: GUK1
   Evidence: PMID 164875, 211390, 3024975, 4307347, 5552394

42. MAR04085, EC 2.4.2.7
   AMP + PPi <-> adenine + PRPP  (cytosol)
   Genes: APRT
   Evidence: PMID 6778226, 692402

43. MAR04695, EC 2.4.2.1, 2.4.2.4
   2-deoxy-D-ribose-1-phosphate + adenine <-> deoxyadenosine + Pi  (cytosol)
   Genes: TYMP or PNP
   Evidence: PMID 2301, 37803

44. MAR04694, EC 3.5.4.4
   deoxyadenosine + H2O -> deoxyinosine + NH3  (cytosol)
   Genes: ADA2 or ADA
   Evidence: PMID 12381379, 4625871, 9388

45. MAR04709, EC 2.4.2.1, 2.4.2.4
   2-deoxy-D-ribose-1-phosphate + hypoxanthine <-> deoxyinosine + Pi  (cytosol)
   Genes: TYMP or PNP
   Evidence: PMID 2301, 37803

46. MAR09797
   adenine + H2O -> hypoxanthine + NH3  (cytosol) Closed in the default model.

47. MAR04520, EC 1.17.3.2
   H2O + hypoxanthine + O2 -> H2O2 + xanthine  (cytosol)
   Genes: XDH
   Evidence: PMID 11993848, 1643670, 3010873, 8343533 Closed in the default model.

48. MAR04406, EC 2.4.2.14
   glutamine + H2O + PRPP -> 5-phosphoribosylamine + glutamate + PPi  (cytosol)
   Genes: PPAT
   Evidence: PMID 447621, 8380692

49. MAR04799, EC 6.3.4.13
   5-phosphoribosylamine + ATP + glycine -> ADP + GAR + H+ + Pi  (cytosol)
   Genes: GART
   Evidence: PMID 8299947

50. Adenosine Kinase (MAR07754)
   adenosine + GTP -> AMP + GDP + H+  (cytosol)
   Evidence: PMID 16816105, 17403938 Closed in the default model.

51. Adenosine Kinase (MAR07803)
   adenosine + dGTP -> AMP + dGDP + H+  (cytosol)
   Evidence: PMID 16816105, 17403938 Closed in the default model.

52. MAR04573, EC 2.7.1.40
   dGDP + H+ + PEP -> dGTP + pyruvate  (cytosol)
   Genes: PKM or PKLR
   Evidence: PMID 1009117, 7154942 Closed in the default model.

53. MAR04570, EC 2.7.4.6
   ADP + dGTP -> ATP + dGDP  (cytosol)
   Genes: NME1-NME2 or NME3 or NME4 or NME5 or NME7 or NME6 or NME1 or NME2
   Evidence: PMID 11768308, 2546816, 2832402 Closed in the default model.

54. MAR04081, EC 3.1.3.5
   AMP + H2O -> adenosine + Pi  (extracellular)
   Genes: ACP3 or NT5C2 or NT5C1A or NT5C3A or NT5C or NT5E or NT5C3B or RBAK or NT5C1B or NT5M or NT5C1B-RDH14
   Evidence: PMID 1550832 Closed in the default model.

55. MAR04482, EC 3.5.4.4
   adenosine + H2O -> inosine + NH3  (extracellular)
   Genes: ADA2 or ADA
   Evidence: PMID 15016824

56. MAR04082, EC 3.1.3.5
   AMP + H2O -> adenosine + Pi  (mitochondria)
   Genes: ACP3 or NT5C2 or NT5C1A or NT5C3A or NT5C or NT5E or NT5C3B or RBAK or NT5C1B or NT5M or NT5C1B-RDH14
   Evidence: PMID 1550832 Closed in the default model.

57. MAR04022, EC 4.6.1.1, 4.6.1.2
   GTP -> cGMP + PPi  (cytosol)
   Genes: (GUCY1B1 and GUCY1A1) or GUCY2C or ADCY2 or GUCY2F or ADCY7 or ADCY4 or GUCY2D or ADCY3 or ADCY10 or GUCY1A2 or ADCY8 or NPR2 or ADCY9 or ADCY1 or NPR1 or ADCY5 or ADCY6
   Evidence: PMID 11952099

58. MAR04048, EC 3.1.4.17, 3.1.4.35
   cGMP + H2O -> GMP + H+  (cytosol)
   Genes: PDE4A or PDE8A or PDE6C or PDE4C or PDE10A or PDE8B or PDE4D or PDE1A or PDE1B or PDE11A or PDE6A or PDE6B or IL18BP or PDE5A or PDE6H or PDE3B or PDE1C or PDE6D or PDE9A or PDE7B or PDE3A or PDE4B or PDE6G or PDE2A or PDE7A
   Evidence: PMID 14604994 Closed in the default model.

59. MAR04080, EC 3.5.4.17, 3.5.4.6
   AMP + H2O -> IMP + NH3  (cytosol)
   Genes: AMPD2 or AMPD1 or AMPD3
   Evidence: PMID 12482028, 7034783 Closed in the default model.

60. MAR04086, EC 2.4.2.7
   AMP + PPi <-> adenine + PRPP  (extracellular)
   Genes: APRT
   Evidence: PMID 6778226, 692402

61. MAR04134, EC 3.6.1.5, 3.6.1.6, 3.6.1.42
   GDP + H2O -> GMP + H+ + Pi  (extracellular)
   Genes: ENTPD2 or ENTPD1 or ENTPD3 or CANT1 or ENTPD5 or ENTPD8 or ENTPD4 or ENTPD6
   Evidence: PMID 8529670

62. MAR04450, EC 3.1.3.5
   GMP + H2O -> guanosine + Pi  (extracellular)
   Genes: ACP3 or NT5C2 or NT5C1A or NT5C3A or NT5C or NT5E or NT5C3B or RBAK or NT5C1B or NT5M or NT5C1B-RDH14
   Evidence: PMID 10899995

63. MAR04135, EC 2.7.4.8
   ADP + GDP <-> ATP + GMP  (mitochondria)
   Genes: GUK1
   Evidence: PMID 8663313

64. MAR04451, EC 2.7.1.73
   ADP + GMP + H+ -> ATP + guanosine  (mitochondria)

65. MAR04168, EC 3.6.1.19, 3.6.1.8
   GTP + H2O -> GMP + H+ + PPi  (cytosol)
   Genes: ITPA
   Evidence: PMID 11278832, 4310599

66. MAR04171, EC 2.7.1.40
   GDP + H+ + PEP -> GTP + pyruvate  (cytosol)
   Genes: PKM or PKLR
   Evidence: PMID 1009117, 7154942

67. MAR04290, EC 3.6.1.5
   H2O + ITP -> H+ + IDP + Pi  (extracellular)
   Genes: ENTPD1 or ENTPD3 or ENTPD8
   Evidence: PMID 15652174, 16752921, 17095758 Closed in the default model.

68. MAR04486, EC 2.7.1.1
   glucose + ITP -> glucose-6-phosphate + H+ + IDP  (cytosol)
   Genes: HKDC1 or HK1 or HK2 or HK3
   Evidence: PMID 16906315, 7061426, 7150652, 8717435 Closed in the default model.

69. MAR04488, EC 2.7.1.1
   fructose + ITP -> fructose-6-phosphate + H+ + IDP  (cytosol)
   Genes: HKDC1 or HK1 or HK2 or HK3
   Evidence: PMID 16906315, 7061426, 7150652, 8717435 Closed in the default model.

70. MAR04492, EC 2.7.1.1
   ITP + mannose -> H+ + IDP + mannose-6-phosphate  (cytosol)
   Genes: HKDC1 or HK1 or HK2 or HK3
   Evidence: PMID 16906315, 7061426, 7150652, 8717435 Closed in the default model.

71. MAR04495, EC 2.7.1.1
   glucosamine + ITP -> glucosamine-6-phosphate + H+ + IDP  (cytosol)
   Genes: HKDC1 or HK1 or HK2 or HK3
   Evidence: PMID 16906315, 7061426, 7150652, 8717435 Closed in the default model.

72. MAR04611, EC 1.17.4.1
   ATP + thioredoxin -> dATP + H2O + oxidized thioredoxin  (cytosol)
   Genes: (RRM2B and TXN2 and RRM1 and RRM2) or (RRM2B and TXN and RRM1 and RRM2)
   Evidence: PMID 6121703, 8074691 Closed in the default model.

73. MAR04487, EC 2.7.1.1
   dATP + glucose -> dADP + glucose-6-phosphate + H+  (cytosol)
   Genes: HKDC1 or HK1 or HK2 or HK3
   Evidence: PMID 16906315, 7061426, 7150652, 8717435 Closed in the default model.

74. MAR04421, EC 2.7.1.40
   dADP + H+ + PEP -> dATP + pyruvate  (cytosol)
   Genes: PKM or PKLR
   Evidence: PMID 1009117, 7154942 Closed in the default model.

75. MAR04489, EC 2.7.1.1
   dATP + fructose -> dADP + fructose-6-phosphate + H+  (cytosol)
   Genes: HKDC1 or HK1 or HK2 or HK3
   Evidence: PMID 16906315, 7061426, 7150652, 8717435 Closed in the default model.

76. MAR04480, EC 2.7.4.11, 2.7.4.3
   ADP + dADP -> ATP + dAMP  (cytosol)
   Genes: AK2 or ACADVL or AK6 or ACOX3 or AK1 or ACADM or AK7 or AK3 or ACAD8 or AK5 or AK9 or AK4 or AK8 or ACAD9
   Evidence: PMID 11768308 Closed in the default model.

77. MAR04632, EC 3.1.3.5
   dAMP + H2O -> deoxyadenosine + Pi  (cytosol)
   Genes: ACP3 or NT5C2 or NT5C1A or NT5C3A or NT5C or NT5E or NT5C3B or RBAK or NT5C1B or NT5M or NT5C1B-RDH14
   Evidence: PMID 11690631, 17405878, 6284244, 7999131 Closed in the default model.

78. MAR04493, EC 2.7.1.1
   dATP + mannose -> dADP + H+ + mannose-6-phosphate  (cytosol)
   Genes: HKDC1 or HK1 or HK2 or HK3
   Evidence: PMID 16906315, 7061426, 7150652, 8717435 Closed in the default model.

79. MAR04496, EC 2.7.1.1
   dATP + glucosamine -> dADP + glucosamine-6-phosphate + H+  (cytosol)
   Genes: HKDC1 or HK1 or HK2 or HK3
   Evidence: PMID 16906315, 7061426, 7150652, 8717435

80. MAR04044, EC 2.7.4.6
   ADP + dATP -> ATP + dADP  (cytosol)
   Genes: NME1-NME2 or NME3 or NME4 or NME5 or NME7 or NME6 or NME1 or NME2
   Evidence: PMID 11768308 Closed in the default model.

81. MAR04612, EC 1.17.4.1
   ADP + thioredoxin -> dADP + H2O + oxidized thioredoxin  (cytosol)
   Genes: (RRM2B and TXN2 and RRM1 and RRM2) or (RRM2B and TXN and RRM1 and RRM2)
   Evidence: PMID 6121703, 8074691

82. MAR04614, EC 1.17.4.1
   GTP + thioredoxin -> dGTP + H2O + oxidized thioredoxin  (cytosol)
   Genes: (RRM2B and TXN2 and RRM1 and RRM2) or (RRM2B and TXN and RRM1 and RRM2)
   Evidence: PMID 6121703, 8074691 Closed in the default model.

83. MAR04615, EC 1.17.4.1
   GDP + thioredoxin -> dGDP + H2O + oxidized thioredoxin  (cytosol)
   Genes: (RRM2B and TXN2 and RRM1 and RRM2) or (RRM2B and TXN and RRM1 and RRM2)
   Evidence: PMID 6121703, 8074691

84. MAR04617, EC 1.17.4.1
   CTP + thioredoxin -> dCTP + H2O + oxidized thioredoxin  (cytosol)
   Genes: (RRM2B and TXN2 and RRM1 and RRM2) or (RRM2B and TXN and RRM1 and RRM2)
   Evidence: PMID 6121703, 8074691 Closed in the default model.

85. MAR04618, EC 1.17.4.1
   thioredoxin + UTP -> dUTP + H2O + oxidized thioredoxin  (cytosol)
   Genes: (RRM2B and TXN2 and RRM1 and RRM2) or (RRM2B and TXN and RRM1 and RRM2)
   Evidence: PMID 6121703, 8074691 Closed in the default model.

86. MAR04619, EC 1.17.4.1
   CDP + thioredoxin -> dCDP + H2O + oxidized thioredoxin  (cytosol)
   Genes: (RRM2B and TXN2 and RRM1 and RRM2) or (RRM2B and TXN and RRM1 and RRM2)
   Evidence: PMID 6121703, 8074691 Closed in the default model.

87. MAR04621, EC 1.17.4.1
   thioredoxin + UDP -> dUDP + H2O + oxidized thioredoxin  (cytosol)
   Genes: (RRM2B and TXN2 and RRM1 and RRM2) or (RRM2B and TXN and RRM1 and RRM2)
   Evidence: PMID 6121703, 8074691 Closed in the default model.

88. MAR04804, EC 4.1.1.21
   5-phosphoribosyl-4-carboxy-5-aminoimidazole + H+ <-> AIR + CO2  (cytosol)
   Genes: PAICS
   Evidence: PMID 4772278

89. MAR04808, EC 6.3.5.3
   ATP + glutamine + H2O + N-formyl-GAR -> 5-phosphoribosylformylglycinamidine + ADP + glutamate + H+ + Pi  (cytosol)
   Genes: PFAS
   Evidence: PMID 6722784

90. MAR04802, EC 6.3.3.1
   5-phosphoribosylformylglycinamidine + ATP -> ADP + AIR + 2 H+ + Pi  (cytosol)
   Genes: GART
   Evidence: PMID 4084560

91. MAR04810, EC 6.3.2.6
   5-phosphoribosyl-4-carboxy-5-aminoimidazole + aspartate + ATP -> ADP + H+ + Pi + SAICAR  (cytosol)
   Genes: PAICS
   Evidence: PMID 17224163

92. MAR04812, EC 4.3.2.2
   AICAR + fumarate <-> SAICAR  (cytosol)
   Genes: TNRC6B or ADSL
   Evidence: PMID 1872474

93. MAR04814, EC 2.1.2.3
   10-formyl-THF + AICAR <-> FAICAR + THF  (cytosol)
   Genes: ATIC
   Evidence: PMID 11381136

94. MAR05301, EC 2.7.1.48
   GTP + uridine -> GDP + H+ + UMP  (cytosol)
   Genes: UCK1 or UCK2 or UCKL1 Closed in the default model.

95. MAR06603, EC 1.11.1.7
   H2O2 + urate <-> alloxan + 2 H+ + urea  (extracellular)
   Genes: PRDX6 or EPX or PXDN or PXDNL or LPO
   Evidence: PMID 10600166

96. MAR07144, EC 3.6.1.13, 3.6.1.53
   ADP-ribose + H2O -> AMP + 2 H+ + ribose-5-phosphate  (cytosol)
   Genes: TRPM2 or NUDT5 or ADPRM or NUDT9 Closed in the default model.

97. MAR08755, EC 1.17.3.2
   H2O + hypoxanthine + O2 -> H2O2 + xanthine  (peroxisome)
   Genes: XDH Closed in the default model.

98. MAR04648, EC 1.17.1.4
   H2O + NAD+ + xanthine -> H+ + NADH + urate  (peroxisome)
   Genes: XDH
   Evidence: PMID 11246119, 12632927 Closed in the default model.

99. MAR04650, EC 1.17.3.2
   H2O + O2 + xanthine -> H2O2 + urate  (peroxisome)
   Genes: XDH
   Evidence: PMID 16087479, 1643670, 16756494, 18600557, 8343533 Closed in the default model.

100. MAR04016, EC 2.7.4.6
   ADP + GTP -> ATP + GDP  (cytosol)
   Genes: NME1-NME2 or NME3 or NME4 or NME5 or NME7 or NME6 or NME1 or NME2
   Evidence: PMID 11768308 Closed in the default model.

101. MAR04018, EC 2.7.4.6
   ADP + GTP -> ATP + GDP  (mitochondria)
   Genes: NME1-NME2 or NME3 or NME4 or NME5 or NME7 or NME6 or NME1 or NME2
   Evidence: PMID 11768308 Closed in the default model.

102. MAR04291, EC 2.7.4.6
   ADP + ITP -> ATP + IDP  (cytosol)
   Genes: NME1-NME2 or NME3 or NME4 or NME5 or NME7 or NME6 or NME1 or NME2
   Evidence: PMID 11768308 Closed in the default model.

103. MAR04420, EC 2.7.4.6
   ADP + dATP -> ATP + dADP  (mitochondria)
   Genes: NME1-NME2 or NME3 or NME4 or NME5 or NME7 or NME6 or NME1 or NME2
   Evidence: PMID 11768308 Closed in the default model.

104. MAR04572, EC 2.7.4.6
   ADP + dGTP -> ATP + dGDP  (mitochondria)
   Genes: NME1-NME2 or NME3 or NME4 or NME5 or NME7 or NME6 or NME1 or NME2
   Evidence: PMID 11768308, 2546816, 2832402 Closed in the default model.

Genes: ENTPD2, ENTPD1, ENTPD3, CANT1, ENTPD5, ENTPD8, ENTPD4, ENTPD6, GUCY1B1, GUCY1A1, GUCY2C, ADCY2, GUCY2F, ADCY7, ADCY4, GUCY2D, ADCY3, ADCY10, GUCY1A2, ADCY8, NPR2, ADCY9, ADCY1, NPR1, ADCY5, ADCY6, AK2, AK6, AK1, AK7, AK3, AK5, AK9, AK4, AK8, TAF9, ACP3, NT5C2, NT5C1A, NT5C3A, NT5C, NT5E, NT5C3B, RBAK, NT5C1B, NT5M, NT5C1B-RDH14, ADK, DCK, PDE4A, PDE8A, PDE6C, PDE4C, PDE10A, PDE8B, PDE4D, PDE1A, PDE1B, PDE11A, PDE6A, PDE6B, IL18BP, PDE5A, PDE6H, PDE3B, PDE1C, PDE6D, PDE9A, PDE7B, PDE3A, PDE4B, PDE6G, PDE2A, PDE7A, GUK1, ATIC, IMPDH1, IMPDH2, ADSS2, ADSS1, GMPS, AMPD2, AMPD1, AMPD3, APRT, ITPA, PKM, PKLR, PPAT, TNRC6B, ADSL, HPRT1, GMPR2, GMPR, ACADVL, ACOX3, ACADM, ACAD8, ACAD9, ADA2, ADA, HKDC1, HK1, HK2, HK3, GDA, XDH, PNP, DGUOK, TYMP, RRM2B, TXN2, RRM1, RRM2, TXN, GART, PAICS, PFAS, UCK1, UCK2, UCKL1, PRDX6, EPX, PXDN, PXDNL, LPO, TRPM2, NUDT5, ADPRM, NUDT9, NME1-NME2, NME3, NME4, NME5, NME7, NME6, NME1, NME2